One subsystem of Path2Models BMID000000140619, a genome-scale metabolic model of Bacillus cereus F837/76: 6 reactions and 17 genes.
The model assigns no subsystems; reactions are grouped by the KEGG pathway of their KEGG reaction, so a group may be only a fragment of its pathway. Arrows are two-way because the pipeline did not curate directions.

1. acetaldehyde:NAD+ oxidoreductase (CoA-acetylating), EC 1.2.1.10
   H(+) + NADH(2-) + acetyl-CoA(4-) ⇌ CoA + acetaldehyde + NAD(+)  (intracellular)
   Genes: bcf_10210 or bcf_21740 or MetaCyc_GHGC_1302_MONOMER or MetaCyc_GHGC_2042_MONOMER or MetaCyc_GHGC_2293_MONOMER or MetaCyc_GHGC_2771_MONOMER or MetaCyc_GHGC_3523_MONOMER

2. 4-hydroxy-2-oxopentanoate pyruvate-lyase (acetaldehyde-forming), EC 4.1.3.39
   pyruvate + acetaldehyde ⇌ 4-hydroxy-2-oxopentanoate  (intracellular)
   Genes: bcf_10215 or MetaCyc_GHGC_2043_MONOMER

3. R02601, EC 4.2.1.-, 4.2.1.80
   H2O + 2-Hydroxy-2,4-pentadienoate ⇌ 4-hydroxy-2-oxopentanoate  (intracellular)
   Genes: bcf_10205 or MetaCyc_GHGC_2041_MONOMER

4. salicylate,NADH:oxygen oxidoreductase (1-hydroxylating, decarboxylating), EC 1.14.13.1
   2 H(+) + NADH(2-) + salicylate + dioxygen ⇌ CO(2) + catechol + H2O + NAD(+)  (intracellular)
   Genes: MetaCyc_GHGC_2177_MONOMER

5. 4-Oxalocrotonate carboxy-lyase, EC 4.1.1.77
   H(+) + (3E)-2-oxohex-3-enedioate ⇌ CO(2) + 2-Hydroxy-2,4-pentadienoate  (intracellular)
   Genes: MetaCyc_GHGC_2044_MONOMER

6. R03966, EC 5.3.2.-, 5.3.2.6
   (3E)-2-oxohex-3-enedioate ⇌ (3E)-2-oxohex-3-enedioate  (intracellular)
   Genes: bcf_10225 or bcf_27000 or MetaCyc_GHGC_2045_MONOMER or MetaCyc_GHGC_5400_MONOMER

Subsystem: Dioxin degradation